# Cardiolipin Biosynthesis CL(22:5(7Z,10Z,13Z,16Z,19Z)/22:6(4Z,7Z,10Z,13Z,16Z,19Z)/18:0/22:5(7Z,10Z,13Z,16Z,19Z)) (SMP0344650)

Organism: Mus musculus
Category: Metabolite Pathway / Metabolic

## Reactions among these elements
1. Dihydroxyacetone phosphate + NADH => Glycerol 3-phosphate + NAD; enzyme: Glycerol-3-phosphate dehydrogenase [NAD(+)], cytoplasmic (Gpd1)
2. Clupanodonoyl-CoA + Glycerol 3-phosphate => Coenzyme A + LysoPA(22:5(7Z,10Z,13Z,16Z,19Z)/0:0); enzyme: Glycerol-3-phosphate acyltransferase (Gpam)
3. LysoPA(22:5(7Z,10Z,13Z,16Z,19Z)/0:0) + Docosahexaenoyl-CoA => PA(22:5(7Z,10Z,13Z,16Z,19Z)/22:6(4Z,7Z,10Z,13Z,16Z,19Z)) + Coenzyme A; enzyme: 1-Acyl-sn-glycerol-3-phosphate acyltransferase epsilon (Agpat5)
4. Cytidine triphosphate + PA(22:5(7Z,10Z,13Z,16Z,19Z)/22:6(4Z,7Z,10Z,13Z,16Z,19Z)) => Pyrophosphate + CDP-DG(22:5(7Z,10Z,13Z,16Z,19Z)/22:6(4Z,7Z,10Z,13Z,16Z,19Z)); enzyme: Phosphatidate cytidylyltransferase 2 (Cds2)
5. CDP-DG(22:5(7Z,10Z,13Z,16Z,19Z)/22:6(4Z,7Z,10Z,13Z,16Z,19Z)) + Glycerol 3-phosphate => PGP(22:5(7Z,10Z,13Z,16Z,19Z)/22:6(4Z,7Z,10Z,13Z,16Z,19Z)) + Cytidine monophosphate; enzyme: CDP-diacylglycerol--glycerol-3-phosphate 3-phosphatidyltransferase, mitochondrial (Pgs1)

## Proteins
Glycerol-3-phosphate dehydrogenase [NAD(+)], cytoplasmic (Gpd1, P13707); Glycerol-3-phosphate dehydrogenase [NAD(+)], cytoplasmic (Gpd1, Q5DTS5); 1-Acyl-sn-glycerol-3-phosphate acyltransferase epsilon (Agpat5, Q9D1E8); 1-acyl-sn-glycerol-3-phosphate acyltransferase epsilon (Agpat5, Q8CGN6); Phosphatidate cytidylyltransferase 2 (Cds2, Q99L43); Phosphatidate cytidylyltransferase 2 (Cds2, Q6NSU1); CDP-diacylglycerol--glycerol-3-phosphate 3-phosphatidyltransferase, mitochondrial (Pgs1, Q8BHF7); CDP-diacylglycerol--glycerol-3-phosphate 3-phosphatidyltransferase, mitochondrial (Pgs1, Q8R4R7); Phosphatidylglycerophosphatase and protein-tyrosine phosphatase 1 (Ptpmt1, Q66GT5); Phosphatidylglycerophosphatase and protein-tyrosine phosphatase 1 (Ptpmt1, Q9D622); Glycerol-3-phosphate acyltransferase; Cardiolipin synthase

## Genes in the diagram
Gpam, Crls1

## Metabolites
CDP-DG(18:0/22:5(7Z,10Z,13Z,16Z,19Z)); CDP-DG(22:5(7Z,10Z,13Z,16Z,19Z)/22:6(4Z,7Z,10Z,13Z,16Z,19Z)); Clupanodonoyl-CoA; Coenzyme A; Cytidine monophosphate; Cytidine triphosphate; Dihydroxyacetone phosphate; Docosahexaenoyl-CoA; Glycerol 3-phosphate; Hydrogen Ion; LysoPA(22:5(7Z,10Z,13Z,16Z,19Z)/0:0); NAD; NADH; PA(22:5(7Z,10Z,13Z,16Z,19Z)/22:6(4Z,7Z,10Z,13Z,16Z,19Z)); PG(16:0/16:0); PGP(22:5(7Z,10Z,13Z,16Z,19Z)/22:6(4Z,7Z,10Z,13Z,16Z,19Z)); Phosphate; Pyrophosphate; Water

## Description
Cardiolipin (CL) is an important component of the inner mitochondrial membrane where it constitutes about 20% of the total lipid composition. It is essential for the optimal function of numerous enzymes that are involved in mitochondrial energy metabolism (Wikipedia). Cardiolipin biosynthesis occurs mainly in the mitochondria, but there also exists an alternative synthesis route for CDP-diacylglycerol that takes place in the endoplasmic reticulum. This second route may supplement this pathway. All membrane-localized enzymes are coloured dark green in the image. First, dihydroxyacetone phosphate (or glycerone phosphate) from glycolysis is used by the cytosolic enzyme glycerol-3-phosphate dehydrogenase [NAD(+)] to synthesize sn-glycerol 3-phosphate. Second, the mitochondrial outer membrane enzyme glycerol-3-phosphate acyltransferase esterifies an acyl-group to the sn-1 position of sn-glycerol 3-phosphate to form 1-acyl-sn-glycerol 3-phosphate (lysophosphatidic acid or LPA). Third, the enzyme 1-acyl-sn-glycerol-3-phosphate acyltransferase converts LPA into phosphatidic acid (PA or 1,2-diacyl-sn-glycerol 3-phosphate) by esterifying an acyl-group to the sn-2 position of the glycerol backbone. PA is then transferred to the inner mitochondrial membrane to continue cardiolipin synthesis. Fourth, magnesium-dependent phosphatidate cytidylyltransferase catalyzes the conversion of PA into CDP-diacylglycerol. Fifth, CDP-diacylglycerol--glycerol-3-phosphate 3-phosphatidyltransferase synthesizes phosphatidylglycerophosphate (PGP). Sixth, phosphatidylglycerophosphatase and protein-tyrosine phosphatase dephosphorylates PGP to form phosphatidylglycerol (PG). Last, cardiolipin synthase catalyzes the synthesis of cardiolipin by transferring a phosphatidyl group from a second CDP-diacylglycerol to PG. It requires a divalent metal cation cofactor.

## References
PMID 3027100, PMID 3755721, PMID 3015943, PMID 1721057, PMID 16682971, PMID 16141072